AGORA2 Klebsiella pneumoniae VAKPC270: Pyrimidine catabolism
Organism: Klebsiella pneumoniae VAKPC270
18 reactions and 26 genes.
Reactions are grouped by the subsystem they have in other AGORA2 strains.

1. ATP:2-deoxy-5-hydroxymethylcytidine-5-diphosphate phosphotransferase (2DOHMC5DPT)
   2-Deoxy-5-hydroxymethylcytidine-5-diphosphate + ATP ⇌ 2-Deoxy-5-hydroxymethylcytidine-5-triphosphate + ADP  (cytoplasm)
   Genes: WP_004144312.1

2. Cytosine Deaminase (CSND), EC 3.5.4.1
   cytosine + Water + proton → Ammonium + uracil  (cytoplasm)
   Genes: WP_002920241.1 or HK42_RS04840 or HK42_RS24790 or WP_002894156.1 or HK42_RS14845 or WP_002912441.1
   Rhea 20608; KEGG R00974; MetaNetX MNXR96927

3. Pyrimidine-Nucleoside Phosphorylase (Uracil) (PYNP2r), EC 2.4.2.2, 2.4.2.3
   hydrogenphosphate + Uridine ⇌ alpha-D-Ribose 1-phosphate + uracil  (cytoplasm)
   Genes: WP_002883419.1 or HK42_RS06910
   Rhea 24391; KEGG R01876; MetaNetX MNXR103377

4. dCTP aminohydrolase (dUMP-forming) (DCTPAH)
   dCTP + 2 Water → dUMP + Ammonium + Diphosphate  (cytoplasm)
   Genes: WP_002912869.1 or HK42_RS05935
   MetaNetX MNXR93919

5. 5-Nucleotidase (dUMP) (NTD1), EC 3.1.3.5, 3.1.3.89
   dUMP + Water → Deoxyuridine + hydrogenphosphate  (cytoplasm)
   Genes: HK42_RS14405 or HK42_RS23000 or HK42_RS22435
   Rhea 29358; KEGG R02102; MetaNetX MNXR102028

6. Dihydropyrimidinase (5, 6-Dihydrouracil) (DHPM1), EC 3.5.2.2
   5,6-dihydrouracil + Water → N-carbamoyl-beta-alaninate + proton  (cytoplasm)
   Genes: HK42_RS12340 or HK42_RS00455 or HK42_RS05760
   Rhea 16124; KEGG R02269; MetaNetX MNXR97432

7. B-Ureidopropionase (UPPN), EC 3.5.1.6
   N-carbamoyl-beta-alaninate + Water + 2 proton → beta-alanine + Carbon dioxide + Ammonium  (cytoplasm)
   Genes: HK42_RS21125
   KEGG R00905; MetaNetX MNXR96347

8. Dihydropyrimidinase (Dihydrothymine) (DHPM2), EC 3.5.2.2
   5,6-dihydrothymine + Water → 3-Ureidoisobutyrate + proton  (cytoplasm)
   Genes: HK42_RS00455 or HK42_RS12340 or HK42_RS05760
   MetaNetX MNXR97433

9. Beta-Ureidopropionase (D-3-Amino-Isobutanoate Forming) (BUP2)
   3-Ureidoisobutyrate + Water + 2 proton → D-3-Amino-isobutanoate + Carbon dioxide + Ammonium  (cytoplasm)
   Genes: HK42_RS21125
   MetaNetX MNXR96346

10. DUTP Diphosphatase (DUTPDP), EC 3.6.1.-, 3.6.1.23, 3.6.1.9
   dUTP + Water → dUMP + proton + Diphosphate  (cytoplasm)
   Genes: HK42_RS02700 or WP_004145270.1 or WP_004141974.1 or HK42_RS02075 or WP_004144532.1
   Rhea 10251; KEGG R02100; MetaNetX MNXR97822

11. 5-Methylcytosine aminohydrolase (MCSNAH1r), EC 3.5.4.1
   5-Methylcytosine + Water + proton → Ammonium + Thymine  (cytoplasm)
   Genes: HK42_RS14845 or WP_002894156.1 or HK42_RS04840 or WP_002920241.1 or HK42_RS24790 or WP_002912441.1
   MetaNetX MNXR83288

12. Thymidine Phosphorylase (TMDPP), EC 2.4.2.2, 2.4.2.4
   hydrogenphosphate + Thymidine ⇌ 2-Deoxy-D-ribose 1-phosphate + Thymine  (cytoplasm)
   Genes: WP_002887787.1 or HK42_RS09150
   KEGG R01570; MetaNetX MNXR104887

13. 5-Nucleotidase (UMP) (NTD2), EC 3.1.3.5
   Water + UMP → hydrogenphosphate + Uridine  (cytoplasm)
   Genes: HK42_RS23000 or HK42_RS14405
   Rhea 29362; KEGG R00963; MetaNetX MNXR102032

14. 5-Nucleotidase (dCMP) (NTD3), EC 3.1.3.5, 3.1.3.89
   dCMP + Water → Deoxycytidine + hydrogenphosphate  (cytoplasm)
   Genes: HK42_RS23000 or HK42_RS14405
   Rhea 29366; KEGG R01664; MetaNetX MNXR102033

15. Deoxycytidine Deaminase (DCYTD), EC 3.5.4.5
   Deoxycytidine + Water + proton → Deoxyuridine + Ammonium  (cytoplasm)
   Genes: WP_002912869.1 or HK42_RS05935 or HK42_RS22880
   Rhea 13436; KEGG R02485; MetaNetX MNXR97207

16. 5-Nucleotidase (CMP) (NTD4), EC 3.1.3.5, 3.1.3.91
   CMP + Water → Cytidine + hydrogenphosphate  (cytoplasm)
   Genes: HK42_RS23000 or HK42_RS14405
   Rhea 29370; KEGG R00511; MetaNetX MNXR102034

17. Cytidine Deaminase (CYTD), EC 3.5.4.5
   Cytidine + Water + proton → Ammonium + Uridine  (cytoplasm)
   Genes: HK42_RS05935 or WP_002912869.1 or HK42_RS22880
   Rhea 16072; KEGG R01878; MetaNetX MNXR97039

18. 5-Nucleotidase (dTMP) (NTD5), EC 3.1.3.35, 3.1.3.5, 3.1.3.89
   dTMP + Water → hydrogenphosphate + Thymidine  (cytoplasm)
   Genes: HK42_RS14405 or HK42_RS23000
   Rhea 11083; KEGG R01569; MetaNetX MNXR102035

Genes: WP_004144312.1, HK42_RS21125, WP_002920241.1, HK42_RS04840, HK42_RS24790, WP_002894156.1, HK42_RS14845, WP_002912441.1, HK42_RS05935, WP_002912869.1, HK42_RS22880, HK42_RS12340, HK42_RS00455, HK42_RS05760, HK42_RS02700, WP_004145270.1, WP_004141974.1, HK42_RS02075, WP_004144532.1, HK42_RS14405, HK42_RS23000, HK42_RS22435, WP_002883419.1, HK42_RS06910, WP_002887787.1, HK42_RS09150